Alanine and aspartate metabolism in Kytococcus sedentarius DSM 20547
Subsystem of AGORA 1.03 Kytococcus sedentarius DSM 20547, a genome-scale metabolic model of Kytococcus sedentarius DSM 20547. It holds 8 reactions and 10 genes.

- L-alanine + Water + Nicotinamide adenine dinucleotide <=> proton + Nicotinamide adenine dinucleotide - reduced + Ammonium + pyruvate in the cytosol. Alanine dehydrogenase (EC 1.4.1.1), encoded by g.1725.peg.1345.
- L-alanine <=> D-alanine in the cytosol. Alanine Racemase (EC 5.1.1.1), encoded by 478801.4.peg.1270.
- 2 D-alanine + ATP => ADP + D-Alanyl-D-alanine + proton + hydrogenphosphate in the cytosol. D-alanine--D-alanine ligase (EC 6.3.2.4), encoded by unknown gene.
- N-acetyl-L-aspartate(2-) + Water => acetate + L-aspartate(1-) in the cytosol. N-Acetyl-L-Aspartate Amidohydrolase (EC 3.5.1.14, 3.5.1.15), encoded by g.1725.peg.226.
- L-aspartate(1-) + ATP + L-citrulline <=> AMP + N(omega)-(L-Arginino)succinate + proton + Diphosphate in the cytosol. argininosuccinate synthase, reversible, encoded by 478801.4.peg.996.
- N(omega)-(L-Arginino)succinate <=> L-argininium(1+) + Fumarate in the cytosol. Argininosuccinate Lyase (EC 4.3.2.1), encoded by 478801.4.peg.997.
- L-aspartate(1-) => Fumarate + Ammonium in the cytosol. L-aspartase (EC 4.3.1.1), encoded by 478801.4.peg.2397 or 478801.4.peg.2408.
- 2-Oxoglutarate + L-aspartate(1-) <=> L-glutamate(1-) + Oxaloacetate in the cytosol. Aspartate Transaminase (EC 2.6.1.1), encoded by 478801.4.peg.1007 or 478801.4.peg.1733 or 478801.4.peg.2250.